PlantCoreMetabolism v2.0.0 (sshameer/Sorghum): nitratereductionII(assimilatory), glutaminebiosynthesis, ammoniaassimilationcycleII, nitratereductionVI(assimilatory)
Organism: an organism or community that the file does not name
3 reactions.

1. GLUTAMINESYN-RXN:Glutamate--ammonia ligase (GLUTAMINESYN_RXN_c), EC 6.3.1.2
   0.35 aATP + L-Glutamate + NH3 + 0.65 ATP => L-Glutamine + 0.3 aPi + 0.55 H+ + 0.7 Pi + 0.5 ADP + 0.5 aADP  (cytoplasm)

2. GLUTAMINESYN-RXN:Glutamate--ammonia ligase (GLUTAMINESYN_RXN_m), EC 6.3.1.2
   0.1 aATP + L-Glutamate + 0.9 ATP + NH3 => 0.9 H+ + 0.2 aADP + 0.8 ADP + L-Glutamine + Pi  (mitochondrion)

3. GLUTAMINESYN-RXN:Glutamate--ammonia ligase (GLUTAMINESYN_RXN_p), EC 6.3.1.2
   NH3 + 0.1 aATP + L-Glutamate + 0.9 ATP => L-Glutamine + 0.2 aADP + 0.8 ADP + 0.9 H+ + Pi  (plastid)